Glycerophospholipid metabolism in Yarrowia lipolytica
Subsystem of Genome-scale model of Yarrowia lipolytica W29 (yhong075-sketch/iyali26_gem), a genome-scale metabolic model of Yarrowia lipolytica. It holds 33 reactions and 24 genes.

- ATP + ethanolamine => H+_p+1 + ADP + O-phosphoethanolamine in the cytoplasm. ethanolamine kinase (EC 2.7.1.82), encoded by YALI1_E20159g.
- 2 H+_p+1 + NADH + dihydroxyacetone phosphate => NAD + glycerol 3-phosphate in the cytoplasm. glycerol-3-phosphate dehydrogenase (NAD) (EC 1.1.1.8), encoded by COBRAProtein381.
- H+_p+1 + CTP + O-phosphoethanolamine => diphosphate + CDP-ethanolamine in the cytoplasm. phosphoethanolamine cytidyltransferase (EC 2.7.7.14), encoded by YALI1_C08197g.
- H2O + sn-glycero-3-phosphocholine => H+_p+1 + choline + glycerol 3-phosphate in the cytoplasm. glycerophosphodiester phosphodiesterase (glycerophosphocholine) (EC 3.1.4.46, 3.1.4.2), encoded by YALI1_E38859g.
- ATP + choline => H+_p+1 + ADP + choline phosphate in the cytoplasm. choline kinase (EC 2.7.1.32), encoded by YALI1_E20159g.
- choline phosphate + CTP => diphosphate + CDP-choline in the cytoplasm. choline phosphate cytididyltransferase (EC 2.7.7.15), encoded by YALI1_D22834g.
- H+_p+1 + phosphatidyl-L-serine => carbon dioxide + phosphatidylethanolamine in the Golgi membrane. phosphatidylserine decarboxylase (EC 4.1.1.65), encoded by YALI1_D04432g.
- H+_p+1 + phosphatidyl-L-serine => carbon dioxide + phosphatidylethanolamine in the vacuolar membrane. phosphatidylserine decarboxylase (EC 4.1.1.65), encoded by YALI1_D04432g.
- CDP-ethanolamine + diglyceride => H+_p+1 + CMP + phosphatidylethanolamine in the ER membrane. choline/ethanolaminephosphotransferase (EC 2.7.8.1, 2.7.8.2), encoded by YALI1_C15420g. Closed in the default model.
- phosphatidylethanolamine + diglyceride <=> triglyceride + 1-acylglycerophosphoethanolamine in the ER membrane. PE diacylglycerol acyltransferase, encoded by COBRAProtein908.
- CDP-choline + diglyceride => H+_p+1 + CMP + phosphatidylcholine in the ER membrane. cholinephosphotransferase (EC 2.7.8.2), encoded by YALI1_C15420g. Closed in the default model.
- H2O + phosphatidylcholine => H+_p+1 + 1-acylglycerophosphocholine + fatty acid in the ER membrane. PC phospholipase B (EC 3.1.1.5), encoded by COBRAProtein909.
- H2O + 1-acylglycerophosphocholine => H+_p+1 + sn-glycero-3-phosphocholine + fatty acid in the ER membrane. LPC phospholipase B (EC 3.1.1.5), encoded by COBRAProtein909.
- H2O + phosphatidylcholine => H+_p+1 + 1-acylglycerophosphocholine + fatty acid in the endosome. PC phospholipase B (EC 3.1.1.5), encoded by YALI1_E19263g or YALI1_D10495g or COBRAProtein910 or COBRAProtein913.
- H2O + 1-acylglycerophosphocholine => H+_p+1 + sn-glycero-3-phosphocholine + fatty acid in the endosome. LPC phospholipase B (EC 3.1.1.5), encoded by YALI1_E19263g or YALI1_D10495g or COBRAProtein910 or COBRAProtein913.
- H2O + phosphatidylethanolamine => H+_p+1 + fatty acid + 1-acylglycerophosphoethanolamine in the endosome. PE phospholipase B (EC 3.1.1.5), encoded by YALI1_E19263g or YALI1_D10495g or COBRAProtein910 or COBRAProtein913.
- H2O + 1-acylglycerophosphoethanolamine => H+_p+1 + fatty acid + sn-glycero-3-phosphoethanolamine in the endosome. LPE phospholipase B (EC 3.1.1.5), encoded by YALI1_E19263g or YALI1_D10495g or COBRAProtein910 or COBRAProtein913.
- H2O + phosphatidyl-L-serine => H+_p+1 + fatty acid + 1-acylglycerophosphoserine in the endosome. PS phospholipase B (EC 3.1.1.5), encoded by YALI1_E19263g or YALI1_D10495g or COBRAProtein910 or COBRAProtein913.
- H2O + 1-acylglycerophosphoserine => H+_p+1 + fatty acid + sn-glycero-3-phosphoserine in the endosome. LPS phospholipase B (EC 3.1.1.5), encoded by YALI1_E19263g or YALI1_D10495g or COBRAProtein910 or COBRAProtein913.
- H2O + 1-acylglycerophosphoinositol => H+_p+1 + 1-(sn-glycero-3-phospho)-1D-myo-inositol + fatty acid in the endosome. LPI phospholipase B (EC 3.1.1.5), encoded by YALI1_E19263g or YALI1_D10495g or COBRAProtein910 or COBRAProtein913.
- H2O + phosphatidylcholine => H+_p+1 + choline + phosphatidate in the endosome. PC phospholipase D (EC 3.1.4.4), encoded by YALI1_E22633g.
- H2O + phosphatidylcholine => H+_p+1 + choline + phosphatidate in the endosome. phospholipase D (EC 3.1.4.4), encoded by YALI1_E22633g.
- ATP + ethanolamine => H+_p+1 + ADP + O-phosphoethanolamine in the cytoplasm. ATP:ethanolamine O-phosphotransferase (EC 2.7.1.82), encoded by YALI1_B12742g.
- S-adenosyl-L-methionine [cytoplasm] + 0.01 phosphatidyl-N,N-dimethylethanolamine [ER membrane] => H+_p+1 [cytoplasm] + S-adenosyl-L-homocysteine [cytoplasm] + 0.01 phosphatidylcholine [cytoplasm]. Phosphatidyl-N-methylethanolamine N-methyltransferase, yeast-specific, encoded by COBRAProtein1034.
- CTP + H+_p+1 + phosphatidate <=> CDP-diacylglycerol + diphosphate in the mitochondrial membrane. CDP-diacylglycerol synthase (EC 2.7.7.41), encoded by YALI1_E17431g.
- CDP-diacylglycerol + phosphatidylglycerol => H+_p+1 + CMP + cardiolipin in the mitochondrial membrane. cardiolipin synthase (EC 2.7.8.-), encoded by YALI1_F31283g.
- H2O + cardiolipin => H+_p+1 + monolysocardiolipin + fatty acid in the mitochondrial membrane. CL phospholipase, encoded by YALI1_D22083g.
- phosphatidylcholine + monolysocardiolipin <=> 1-acylglycerophosphocholine + cardiolipin in the mitochondrial membrane. MLCL:PC acyltransferase, encoded by YALI1_C19814g.
- CDP-diacylglycerol + glycerol 3-phosphate => H+_p+1 + CMP + 3-(3-sn-phosphatidyl)-sn-glycerol 1-phosphate in the mitochondrial membrane. phosphatidylglycerolphosphate synthase (EC 2.7.8.5), encoded by YALI1_E17162g.
- H2O + 3-(3-sn-phosphatidyl)-sn-glycerol 1-phosphate => phosphate + phosphatidylglycerol in the mitochondrial membrane. PGP phosphatase, encoded by YALI1_A13994g.
- H2O + phosphatidylglycerol => H+_p+1 + glycerol 3-phosphate + diglyceride in the mitochondrial membrane. PG phospholipase C (EC 3.1.4.2), encoded by YALI1_F11605g.
- FAD + glycerol 3-phosphate => dihydroxyacetone phosphate + FADH2 + 2 H+_p+1 in the mitochondria. glycerol-3-phosphate dehydrogenase (fad) (EC 1.1.5.3), encoded by YALI1_B18499g.
- 2 H+_p+1 + NADH + dihydroxyacetone phosphate => NAD + glycerol 3-phosphate in the mitochondria. glycerol-3-phosphate dehydrogenase (NAD) (EC 1.1.1.8), encoded by COBRAProtein381.

Genes: YALI1_E17431g, YALI1_E20159g, YALI1_D22834g, YALI1_B18499g, COBRAProtein381, YALI1_E38859g, YALI1_D04432g, YALI1_C08197g, YALI1_F31283g, YALI1_A13994g, YALI1_D22083g, YALI1_C19814g, YALI1_C15420g, COBRAProtein908, COBRAProtein909, YALI1_E19263g, YALI1_D10495g, COBRAProtein910, COBRAProtein913, YALI1_F11605g, YALI1_E22633g, YALI1_E17162g, YALI1_B12742g, COBRAProtein1034